Phenylalanine metabolism in Rickettsia rickettsii str. 'Sheila Smith'
Subsystem of 392021.5 (emmamglass/PATHGENN), a genome-scale metabolic model of Rickettsia rickettsii str. 'Sheila Smith'. It holds 5 reactions and 6 genes.
The model file names no subsystems; reactions are grouped by the subsystem or pathway that their identifiers have in BiGG, VMH, KEGG or MetaCyc, so a group may be only a fragment of its pathway.
The model names genes by KEGG entries, such as vei:Veis_0353. These are probably homologs, not this organism's own genes.

- 2-Phenylacetamide + H2O + H+ <=> PACT + NH3 in the cytosol. 2-phenylacetamide amidohydrolase (EC 3.5.1.4), encoded by vei:Veis_0353 or lagg:B0E33_10030.
- (3S)-3-Hydroxyadipyl-CoA <=> 5-Carboxy-2-pentenoyl-CoA + H2O in the cytosol. 2,3-Dehydroadipyl-Coa Hydratase (EC 4.2.1.17), encoded by dex:HWD60_13890.
- Feruloyl-CoA + H2O <=> 4-Hydroxy-3-methoxyphenyl-beta-hydroxypropionyl-CoA in the cytosol. trans-feruloyl-CoA hydro-lyase (EC 4.2.1.101), encoded by rsv:Rsl_444.
- 4-Hydroxy-3-methoxyphenyl-beta-hydroxypropionyl-CoA <=> Vanillin + Acetyl-CoA in the cytosol. 3-Hydroxy-3-(4-Hydroxy-3-Methoxyphenyl)Propionyl-Coa:Vanillin Lyase (Acetyl-Coa-Forming) (EC 4.1.2.41), encoded by rsv:Rsl_444.
- L-Glutamate + Phenylpyruvate <=> 2-Oxoglutarate + L-Phenylalanine in the cytosol. Phenylalanine Transaminase (EC 2.6.1.1, 2.6.1.5, 2.6.1.57), encoded by mdv:C5Q96_00430 or rri:A1G_00710.

Genes: vei:Veis_0353, lagg:B0E33_10030, dex:HWD60_13890, rsv:Rsl_444, mdv:C5Q96_00430, rri:A1G_00710